2807624.3 (emmamglass/PATHGENN): Alanine, aspartate and glutamate metabolism
Organism: Staphylococcus sp. SM9054
18 reactions and 23 genes.
The model file names no subsystems; reactions are grouped by the subsystem or pathway that their identifiers have in BiGG, VMH, KEGG or MetaCyc, so a group may be only a fragment of its pathway.
Gene identifiers with a prefix, such as sau:SA1272, appear to be sequence matches in KEGG and can belong to other species.

reaction | equation | compartment | EC | gene rule | PMID
L-Alanine:NAD+ oxidoreductase (deaminating) | L-Alanine + H2O + NAD ⇌ Pyruvate + NADH + NH3 + H+ | cytosol | 1.4.1.1 | sau:SA1272 or ave:Arcve_0937 or sah:SaurJH1_1800 | -
ALT | 2-Oxoglutarate + L-Alanine ⇌ Pyruvate + L-Glutamate | cytosol | 2.6.1.2 | ols:Olsu_1197 | -
Alanine--Glyoxylate Aminotransferase | L-Alanine + Glyoxalate ⇌ Pyruvate + Glycine | cytosol | 2.6.1.44 | zdf:AN401_02935 | -
Gaba Transaminase | GABA + 2-Oxoglutarate ⇌ 4-Oxobutanoate + L-Glutamate | cytosol | 2.6.1.19 | sac:SACOL2620 | -
(S)-1-Pyrroline-5-Carboxylate:Nadp+ Oxidoreductase | 1-Pyrroline-5-carboxylate + 2 H2O + NADP ⇌ NADPH + L-Glutamate + H+ | cytosol | 1.5.1.12 | sau:SA2341 or let:O77CONTIG1_03057 | -
1-Pyrroline-5-Carboxylate Dehydrogenase | 2 H2O + NAD + 1-Pyrroline-5-carboxylate ⇌ NADH + L-Glutamate + H+ | cytosol | 1.5.1.12 | sau:SA2341 or let:O77CONTIG1_03057 | -
GOGAT | NADP + 2 L-Glutamate ⇌ NADPH + 2-Oxoglutarate + L-Glutamine + H+ | cytosol | 1.4.1.13 | sau:SA0431 or saun:SAKOR_00455 | -
Glutamate Dehydrogenase 2 | H2O + NADP + L-Glutamate ⇌ NADPH + NH3 + 2-Oxoglutarate + H+ | cytosol | 1.4.1.3, 1.4.1.4 | sau:SA0431 or saun:SAKOR_00455 | -
2-oxoglutarate-glutamate aminotransferase | 2-Oxoglutarate + L-Aspartate ⇌ L-Glutamate + Oxaloacetate | cytosol | 2.6.1.1 | tphg:FUT81_09625 | -
Glucosamine--Fructose-6-Phosphate Aminotransferase (Isomerizing) | L-Glutamine + D-fructose-6-phosphate ⇌ L-Glutamate + D-Glucosamine phosphate | cytosol | 2.6.1.16 | sam:MW2080 | -
Glutamate-Ammonia Ligase | ATP + NH3 + L-Glutamate → ADP + Phosphate + L-Glutamine + H+ | cytosol | 6.3.1.2 | sam:MW1192 | -
GLUN | H2O + L-Glutamine → NH3 + L-Glutamate | cytosol | 3.5.1.2, 3.5.1.38, 6.3.5.4 | haxi:HAALTHF_04080n or sas:SAS1137 or sau:SA1045 | -
L-Glutamate:NAD+ oxidoreductase (deaminating) | H2O + NAD + L-Glutamate ⇌ NADH + NH3 + 2-Oxoglutarate + H+ | cytosol | 1.4.1.2, 1.4.1.3, 1.4.1.4 | sau:SA0819 | -
2-Oxoglutaramate amidohydrolase | 2-Oxoglutaramate + H2O ⇌ NH3 + 2-Oxoglutarate | cytosol | 3.5.1.-, 3.5.1.111, 3.5.1.3 | sar:SAR2121 | -
2-Oxosuccinamate amidohydrolase | 2-Oxosuccinamate + H2O ⇌ NH3 + Oxaloacetate | cytosol | 3.5.1.-, 3.5.1.3 | sar:SAR2121 | -
ASNN | L-Asparagine + H2O → NH3 + L-Aspartate | cytosol | 3.5.1.1, 3.5.1.38 | sac:SACOL1519 or lec:LGMK_02530 | -
ARGSS | L-Aspartate + ATP + Citrulline → L-Argininosuccinate + PPi + AMP + 2 H+ | cytosol | 6.3.4.5 | sau:SA0822 | -
2-(Nomega-L-arginino)succinate arginine-lyase (fumarate-forming) | L-Argininosuccinate ⇌ L-Arginine + Fumarate | cytosol | 4.3.2.1 | sau:SA0821 or cbol:CGC65_22565 | -

Genes: sau:SA1272, ave:Arcve_0937, sah:SaurJH1_1800, sau:SA0822, sac:SACOL2620, haxi:HAALTHF_04080n, sas:SAS1137, sau:SA1045, sac:SACOL1519, lec:LGMK_02530, sau:SA2341, let:O77CONTIG1_03057, sau:SA0431, saun:SAKOR_00455, tphg:FUT81_09625, ols:Olsu_1197, sam:MW2080, sar:SAR2121, zdf:AN401_02935, sau:SA0821, cbol:CGC65_22565, sam:MW1192, sau:SA0819